One subsystem of AGORA2 Corynebacterium casei UCMA 3821, a genome-scale metabolic model of Corynebacterium casei UCMA 3821, version 2.01: 5 reactions and 3 genes.

1. N-acetylglutamate synthase, EC 2.3.1.1
   Acetyl-CoA + L-glutamate → N-acetyl-L-glutamate(2-) + Coenzyme A + proton  (cytosol)
   Genes: CCAS_RS09805
   MetaNetX MNXR30582

2. N-acetyl-g-glutamyl-phosphate reductase, EC 1.2.1.38
   2-acetamido-5-oxopentanoate + Nicotinamide adenine dinucleotide phosphate + hydrogenphosphate ⇌ N-acetyl-L-gamma-glutamyl phosphate(3-) + proton + Nicotinamide adenine dinucleotide phosphate - reduced  (cytosol)
   Genes: CCAS_RS09810
   MetaNetX MNXR571

3. L-Glutamate 5-Semialdehyde Dehydratase (Spontaneous)
   L-Glutamate 5-semialdehyde → 1-Pyrroline-5-carboxylate + Water + proton  (cytosol)
   Rhea 28237; KEGG R03314; MetaNetX MNXR99897

4. ornithine carbamoyltransferase, EC 2.1.3.3
   Carbamoyl phosphate + Ornithine ⇌ L-citrulline + proton + hydrogenphosphate  (cytosol)
   Genes: CCAS_RS09790
   MetaNetX MNXR51003

5. Ornithine Decarboxylase, EC 4.1.1.17
   proton + Ornithine → Carbon dioxide + Putrescine  (cytosol)
   Rhea 22967; KEGG R00670; MetaNetX MNXR102209

Genes: CCAS_RS09805, CCAS_RS09810, CCAS_RS09790

Subsystem: Urea cycle